enterocyte_BiGG (Anna-cell/mimeco): Alternate Carbon and Nitrogen source, Dipeptide Metabolism
Organism: Homo sapiens
3 reactions and 3 genes.
The model file names no subsystems; reactions are grouped by the subsystem or pathway that their identifiers have in BiGG, VMH, KEGG or MetaCyc, so a group may be only a fragment of its pathway.

1. hydrolysis of glycylycine for uptake
   H2O + Glycyl-glycine ⇌ 2 Glycine  (cytosol)
   Genes: CNDP1 or CNDP2

2. hydrolysis of glycylphenylalanine, EC 3.4.11.2, 3.4.13
   H2O + Glycylphenylalanine ⇌ Glycine + L-phenylalanine  (cytosol)

3. hydrolysis of Leucylleucine in the small intestine for cellular uptake, EC 3.4.13
   H2O + Leucylleucine ⇌ 2 L-leucine  (cytosol)
   Genes: LAP3

Genes: CNDP1, CNDP2, LAP3